Transport, Vacuolar in an organism or community that the file does not name
Subsystem of iPP668 (opencobra/m_model_collection), a genome-scale metabolic model of an organism or community that the file does not name. It holds 23 reactions.
The model file names no subsystems; reactions are grouped by the subsystem or pathway that their identifiers have in BiGG, VMH, KEGG or MetaCyc, so a group may be only a fragment of its pathway.

1. L arginine transport in via proton antiport  vacuolar
   arg-L [cytoplasm] + h [vacuole] → h [cytoplasm] + arg-L [vacuole]

2. L aspartate transport out via proton symport  vacuolar
   h [vacuole] + asp-L [vacuole] → asp-L [cytoplasm] + h [cytoplasm]

3. CO2 vacuolar transport
   co2 [cytoplasm] ⇌ co2 [vacuole]

4. Glycogen vacuolar  transport  via autophagy
   glycogen [cytoplasm] → glycogen [vacuole]

5. Glucose transport  vacuolar
   glc-D [cytoplasm] ⇌ glc-D [vacuole]

6. L glutamate transport out via proton symport  vacuolar
   glu-L [vacuole] + h [vacuole] → glu-L [cytoplasm] + h [cytoplasm]

7. Reduced glutathione via ABC system  vacuolar
   atp [vacuole] + gthrd [cytoplasm] + h2o [vacuole] → adp [vacuole] + pi [vacuole] + h [vacuole] + gthrd [vacuole]

8. H2O transport  vacuolar
   h2o [cytoplasm] ⇌ h2o [vacuole]

9. L histidine transport in via proton antiport  vacuolar
   his-L [cytoplasm] + h [vacuole] → h [cytoplasm] + his-L [vacuole]

10. L cystine transport via proton symport  vacuolar
   Lcystin [vacuole] + h [vacuole] → h [cytoplasm] + Lcystin [cytoplasm]

11. L lysine transport in via proton antiport  vacuolar
   lys-L [cytoplasm] + h [vacuole] → h [cytoplasm] + lys-L [vacuole]

12. Taurcholate via ABC system  vacuolar
   tchola [cytoplasm] + h2o [vacuole] + atp [vacuole] → tchola [vacuole] + pi [vacuole] + h [vacuole] + adp [vacuole]

13. Trehalose vacuolar transport via proton symport
   tre [cytoplasm] + h [cytoplasm] ⇌ h [vacuole] + tre [vacuole]

14. L asparagine transport in via proton antiport  vacuolar
   asn-L [cytoplasm] + h [vacuole] → h [cytoplasm] + asn-L [vacuole]

15. L asparagine transport out via proton symport  vacuolar
   asn-L [vacuole] + h [vacuole] → asn-L [cytoplasm] + h [cytoplasm]

16. L glutamine transport in via proton antiport  vacuolar
   gln-L [cytoplasm] + h [vacuole] → gln-L [vacuole] + h [cytoplasm]

17. L glutamine transport out via proton symport  vacuolar
   gln-L [vacuole] + h [vacuole] → h [cytoplasm] + gln-L [cytoplasm]

18. L isoleucine transport in via proton antiport  vacuolar
   ile-L [cytoplasm] + h [vacuole] → h [cytoplasm] + ile-L [vacuole]

19. L isoleucine transport out via proton symport  vacuolar
   h [vacuole] + ile-L [vacuole] → ile-L [cytoplasm] + h [cytoplasm]

20. L leucine transport in via proton antiport  vacuolar
   leu-L [cytoplasm] + h [vacuole] → h [cytoplasm] + leu-L [vacuole]

21. L leucine transport out via proton symport  vacuolar
   leu-L [vacuole] + h [vacuole] → leu-L [cytoplasm] + h [cytoplasm]

22. L tyrosine transport in via proton antiport  vacuolar
   tyr-L [cytoplasm] + h [vacuole] → tyr-L [vacuole] + h [cytoplasm]

23. L tyrosine transport out via proton symport  vacuolar
   tyr-L [vacuole] + h [vacuole] → h [cytoplasm] + tyr-L [cytoplasm]